blankName (saracardoso/Metabolic_Models): Transport reactions (part 14 of 20)
Organism: Homo sapiens
4034 reactions and 586 genes.

- (15Z)-tetracosenoyl-CoA [cytosol] + ATP [cytosol] + H2O [cytosol] -> (15Z)-tetracosenoyl-CoA [peroxisome] + ADP [cytosol] + H+ [cytosol] + Pi [cytosol]. Transport of Nervonylcoa into Peroxisomes, encoded by ABCD1 and ABCD2. PMID 18854420.
- ATP [cytosol] + H2O [cytosol] + phytanoyl-CoA [cytosol] -> ADP [cytosol] + H+ [cytosol] + phytanoyl-CoA [peroxisome] + Pi [cytosol]. Transport of Phytanoylcoa from Cytosol to Peroxisomes., encoded by ABCD3. PMID 11356164.
- (6Z,9Z,12Z,15Z)-octadecatetraenoyl-CoA [cytosol] + ATP [cytosol] + H2O [cytosol] -> ADP [cytosol] + H+ [cytosol] + Pi [cytosol] + (6Z,9Z,12Z,15Z)-octadecatetraenoyl-CoA [peroxisome]. Transport of Stearidonylcoa into Peroxisomes., encoded by ABCD1.
- H+ [extracellular] + D-alanyl-D-alanine [extracellular] -> H+ [cytosol] + D-alanyl-D-alanine [cytosol]. Transport of Alanylalanine by the Apical Pept1 Amino Acid Transporters, encoded by SLC15A1. PMID 7858848, 14965252, 14977407, 10330047. Closed in the default model.
- H+ [extracellular] + carnosine [extracellular] -> carnosine [cytosol] + H+ [cytosol]. Transport of L-Carnosine by the Apical Pept1 Amino Acid Transporters, encoded by SLC15A1. PMID 7858848, 14965252, 14977407, 10330047. Closed in the default model.
- carnosine [extracellular] <-> carnosine [cytosol]. Transport of Carnosine, no gene assigned.
- Glycyl-Glycine [extracellular] -> Glycyl-Glycine [cytosol]. Transport of Glycyl-Glycine by the Apical Pept1 Amino Acid Transporters, encoded by SLC15A1. PMID 7858848, 14965252, 14977407, 10330047. Closed in the default model.
- H2O + Glycyl-Glycine -> 2 glycine in the cytosol. Hydrolysis of Glycylycine for Uptake, encoded by CNDP2 or CNDP1. PMID 6993048, 4652039, 4919261, 20178671, 12473676. Closed in the default model.
- H+ [extracellular] + Glycyl-Phenylalanine [extracellular] -> H+ [cytosol] + Glycyl-Phenylalanine [cytosol]. Transport of Glycylphenylalanine by the Apical Pept1 Amino Acid Transporters, encoded by SLC15A1. PMID 7858848, 14965252, 14977407, 10330047. Closed in the default model.
- H+ [extracellular] + Glycylsarcosine [extracellular] -> H+ [cytosol] + Glycylsarcosine [cytosol]. Transport of Glycylsarcosine by the Apical Pept1 Amino Acid Transporters, encoded by SLC15A1. PMID 7858848, 14965252, 14977407, 10330047.
- H+ [lysosome] + histidine [lysosome] -> H+ [cytosol] + histidine [cytosol]. Transport of L-Histidine by Hpt3 Or Hpt4 Peptide Transporters, encoded by SLC15A3 or SLC15A4. PMID 16289537, 12905028, 17681807.
- H+ [extracellular] + Leucyl-Glycine [extracellular] -> H+ [cytosol] + Leucyl-Glycine [cytosol]. Transport of Leucylglycine by the Apical Pept1 Amino Acid Transporters, encoded by SLC15A1. PMID 7858848, 14965252, 14977407, 10330047. Closed in the default model.
- H2O + Leucyl-Glycine -> glycine + leucine in the cytosol. Hydrolysis of Leucylglycine, no gene assigned. Closed in the default model.
- alpha-tocopherol [cytosol] + ATP [cytosol] + H2O [cytosol] -> ADP [cytosol] + alpha-tocopherol [extracellular] + H+ [cytosol] + Pi [cytosol]. Efflux of Alpha-Tocopherol into the Lyphatics in Chylomicrons, encoded by ABCA1. PMID 15213020, 17320165.
- D-3-amino-isobutanoate [cytosol] <-> D-3-amino-isobutanoate [mitochondria]. Transport of 3Aib_D into Mitochondria, no gene assigned.
- SAH [mitochondria] <-> SAH [cytosol]. Diffusion of S-Adenosyl-L-Homocysteine, no gene assigned. PMID 8283303.
- ubiquinone [extracellular] <-> ubiquinone [cytosol]. Transport of Q10, no gene assigned.
- dATP [cytosol] -> dATP [mitochondria]. Transport of dATP into Mitochondria, no gene assigned. PMID 16816105, 17403938. Closed in the default model.
- dCTP [cytosol] -> dCTP [mitochondria]. Transport of dCTP into Mitochondria, no gene assigned. PMID 16816105, 17403938. Closed in the default model.
- dGTP [cytosol] -> dGTP [mitochondria]. Transport of dGTP into Mitochondria, no gene assigned. PMID 16816105, 17403938. Closed in the default model.
- DHAP [mitochondria] -> DHAP [cytosol]. Transport of Dihydroxyacetone Phosphate into Cytosol, no gene assigned.
- DHAP [cytosol] -> DHAP [peroxisome]. MAR04393, no gene assigned. PMID 17045662. Closed in the default model.
- DHAP [extracellular] <-> DHAP [cytosol]. Transport of Dihydroxyacetone Phosphate, no gene assigned.
- dTTP [cytosol] -> dTTP [mitochondria]. Transport of dTTP into Mitochondria, no gene assigned. PMID 16816105, 17403938. Closed in the default model.
- H2O + FMN -> Pi + riboflavin in the extracellular. Acid Phosphatase (FMN), Extracellular, encoded by ACP1 or ALPI. Closed in the default model.
- riboflavin [cytosol] <-> riboflavin [extracellular]. MAR06505, no gene assigned.
- ATP [cytosol] + H2O [cytosol] + riboflavin [extracellular] -> ADP [cytosol] + H+ [cytosol] + Pi [cytosol] + riboflavin [cytosol]. MAR08730, encoded by SLC52A3.
- ATP [cytosol] + H2O [cytosol] + riboflavin [cytosol] -> ADP [cytosol] + H+ [cytosol] + Pi [cytosol] + riboflavin [extracellular]. Secretion of Riboflavin, encoded by SLC52A1 or SLC52A2. PMID 21854757, 20463145. Closed in the default model.
- H+ [cytosol] + K+ [extracellular] -> H+ [extracellular] + K+ [cytosol]. K Transport, no gene assigned. Closed in the default model.
- malate [peroxisome] -> malate [cytosol]. Transport Reaction for Malate, no gene assigned. PMID 17173541. Closed in the default model.
- NAD+ [cytosol] -> NAD+ [mitochondria]. Transport of NAD into Mitochondria, no gene assigned. Closed in the default model.
- H2O + pantetheine -> pantothenate + cysteamine in the extracellular. (R)-Pantetheine Amidohydrolase, no gene assigned. Closed in the default model.
- O2 + cysteamine -> H+ + hypotaurine in the extracellular. Cysteamine:Oxygen Oxidoreductase, Extracellular, no gene assigned. Closed in the default model.
- Na+ [extracellular] + pantothenate [extracellular] -> Na+ [cytosol] + pantothenate [cytosol]. MAR04721, encoded by SLC5A6. PMID 10334869, 12603856, 17024033, 9516450.
- pantothenate [cytosol] -> pantothenate [extracellular]. Release of Pantothenate, no gene assigned. PMID 21749321. Closed in the default model.
- ATP [cytosol] + H2O [cytosol] + 2 Na+ [extracellular] + pantothenate [extracellular] -> ADP [cytosol] + H+ [cytosol] + 2 Na+ [cytosol] + pantothenate [cytosol] + Pi [cytosol]. MAR08930, encoded by SLC5A6.
- pantothenate [extracellular] <-> pantothenate [cytosol]. Transport of (R)-Pantothenate, no gene assigned.
- 2 Na+ [extracellular] + pantothenate [extracellular] -> 2 Na+ [cytosol] + pantothenate [cytosol]. MAR09607, encoded by SLC5A6.
- ATP [cytosol] + H2O [cytosol] + Na+ [extracellular] + pantothenate [extracellular] -> ADP [cytosol] + H+ [cytosol] + Na+ [cytosol] + pantothenate [cytosol] + Pi [cytosol]. Pantothenate Sodium Symporter Ii, encoded by SLC5A6. PMID 10329687, 10334869, 12646417, 15561972, 9516450.
- PPi [cytosol] -> PPi [mitochondria]. Diphopshate Transporter, Mitochondrial, no gene assigned. Closed in the default model.
- ATP + H+ + phosphopantetheine -> PPi + dephospho-CoA in the extracellular. Phosphopantetheine Adenylyltransferase, Extracellular, no gene assigned. Closed in the default model.
- ubiquinol [cytosol] <-> ubiquinol [extracellular]. Transport of Ubiquinol into Lymph, no gene assigned. PMID 17482886.
- S-Sulfo-L-Cysteine [cytosol] -> S-Sulfo-L-Cysteine [extracellular]. Secretion of Sulfocysteine into Extracellular Space, no gene assigned. PMID 2621485. Closed in the default model.
- ubiquinol [mitochondria] <-> ubiquinol [cytosol]. Transport of Ubiquinol into Cytosol, no gene assigned.
- ubiquinone [cytosol] -> ubiquinone [mitochondria]. Transport of Ubiquinone into Mitochondria, no gene assigned. Closed in the default model.
- 4-hydroxyphenylpyruvate [extracellular] <-> 4-hydroxyphenylpyruvate [cytosol]. Transport of 3- (4-Hydroxyphenyl)Pyruvate, no gene assigned.
- 4-hydroxyphenylpyruvate [cytosol] + H+ [cytosol] -> 4-hydroxyphenylpyruvate [mitochondria] + H+ [mitochondria]. MAR06781, no gene assigned. Closed in the default model.
- 3-methyl-2-oxobutyrate [extracellular] <-> 3-methyl-2-oxobutyrate [cytosol]. Transport of 3-Methyl-2-Oxobutanoate, no gene assigned.
- 3-methyl-2-oxobutyrate [cytosol] <-> 3-methyl-2-oxobutyrate [mitochondria]. MAR03746, no gene assigned.
- 3-methyl-2-oxobutyrate [cytosol] + H+ [cytosol] -> 3-methyl-2-oxobutyrate [mitochondria] + H+ [mitochondria]. 3-Methyl-2-Oxobutanoate Mitochondrial Transport via Proton Symport, no gene assigned. PMID 8428987. Closed in the default model.
- 2-oxo-3-methylvalerate [extracellular] <-> 2-oxo-3-methylvalerate [cytosol]. Transport of 3-Methyl-2-Oxopentanoate, no gene assigned.
- 2-oxo-3-methylvalerate [cytosol] + H+ [cytosol] -> 2-oxo-3-methylvalerate [mitochondria] + H+ [mitochondria]. MAR08093, no gene assigned. Closed in the default model.
- 4-methyl-2-oxopentanoate [extracellular] <-> 4-methyl-2-oxopentanoate [cytosol]. Transport of 4-Methyl-2-Oxopentanoate, no gene assigned.
- 4-methyl-2-oxopentanoate [cytosol] + H+ [cytosol] -> 4-methyl-2-oxopentanoate [mitochondria] + H+ [mitochondria]. MAR08099, no gene assigned. Closed in the default model.
- 5-methylthioadenosine [extracellular] <-> 5-methylthioadenosine [cytosol]. Transport of 5-S-Methyl-5-Thioadenosine, no gene assigned.
- 2 Na+ [extracellular] + 5-oxoproline [extracellular] <-> 5-oxoproline [cytosol] + 2 Na+ [cytosol]. Transport of 5-Oxoprolinate, no gene assigned.
- SAH [extracellular] -> SAH [cytosol]. Transport of S-Adenosyl-L-Homocysteine, no gene assigned. Closed in the default model.
- AICAR [extracellular] -> AICAR [cytosol]. Transport of 5-Amino-1- (5-Phospho-D-Ribosyl)Imidazole-4-Carboxamide (EC 1.1.1.44), no gene assigned. Closed in the default model.
- anthranilate [extracellular] <-> anthranilate [cytosol]. Transport of Anthranilate, no gene assigned.
- N-carbamoyl-L-aspartate [extracellular] -> N-carbamoyl-L-aspartate [cytosol]. Transport of N-Carbamoyl-L-Aspartate, no gene assigned. Closed in the default model.
- Na+ [extracellular] + glyceraldehyde [extracellular] <-> glyceraldehyde [cytosol] + Na+ [cytosol]. Transport of Glyceraldehyde, no gene assigned.
- kynurenine [extracellular] -> kynurenine [cytosol]. Transport of L-Kynurenine, encoded by SLC43A1 or SLC43A2. Closed in the default model.
- H+ [extracellular] + 3-ureidopropionate [extracellular] -> 3-ureidopropionate [cytosol] + H+ [cytosol]. Transport of 3-Ureidopropionate, no gene assigned. Closed in the default model.
- 3-ureidopropionate [extracellular] -> 3-ureidopropionate [cytosol]. Transport of 3-Ureidopropionate, no gene assigned. Closed in the default model.
- 3-hydroxyanthranilate [extracellular] <-> 3-hydroxyanthranilate [cytosol]. Transport of 3-Hydroxyanthranilate, no gene assigned.
- 2-phospho-D-glycerate [extracellular] <-> 2-phospho-D-glycerate [cytosol]. Transport of 2-Phospho-D-Glycerate, no gene assigned.
- phosphocholine [extracellular] <-> phosphocholine [cytosol]. Transport of Choline Phosphate, no gene assigned.
- phosphocholine [cytosol] <-> phosphocholine [lysosome]. MAR08244, no gene assigned.
- phosphocholine [cytosol] -> phosphocholine [Golgi apparatus]. MAR08243, no gene assigned. Closed in the default model.
- phosphocholine [cytosol] -> phosphocholine [nucleus]. Choline Phosphate Intracellular Transport, no gene assigned. Closed in the default model.
- L-cystathionine [extracellular] <-> L-cystathionine [cytosol]. Transport of Cystine, no gene assigned.
- dCMP [extracellular] -> dCMP [cytosol]. Transport of dCMP, no gene assigned. Closed in the default model.
- dCMP [mitochondria] <-> dCMP [cytosol]. DCMPtm, no gene assigned.
- dimethylglycine [extracellular] <-> dimethylglycine [cytosol]. Transport of Dimethylglycine, no gene assigned.
- dimethylglycine [cytosol] -> dimethylglycine [mitochondria]. MAR08438, no gene assigned. Closed in the default model.
- fumarate [extracellular] <-> fumarate [cytosol]. Transport of Fumarate, no gene assigned.
- fumarate [cytosol] + Pi [mitochondria] -> fumarate [mitochondria] + Pi [cytosol]. MAR03971, encoded by SLC25A10. Closed in the default model.
- fumarate [cytosol] + sulfite [mitochondria] -> fumarate [mitochondria] + sulfite [cytosol]. MAR08741, encoded by SLC25A10. Closed in the default model.
- fumarate [cytosol] + sulfate [mitochondria] -> fumarate [mitochondria] + sulfate [cytosol]. MAR08742, encoded by SLC25A10. Closed in the default model.
- sn-glycerol-3-PC [extracellular] <-> sn-glycerol-3-PC [cytosol]. Transport of Glycerophosphocholine, no gene assigned.
- glucuronate [extracellular] <-> glucuronate [cytosol]. Transport of D-Glucuronate, no gene assigned.
- glucuronate [cytosol] + H+ [cytosol] <-> glucuronate [lysosome] + H+ [lysosome]. MAR08887, encoded by SLC17A5.
- glucuronate [cytosol] -> glucuronate [endoplasmic reticulum]. MAR08886, no gene assigned. Closed in the default model.
- xanthine [extracellular] <-> xanthine [cytosol]. Transport of Xanthine, no gene assigned.
- xanthine [cytosol] -> xanthine [peroxisome]. MAR04647, no gene assigned. Closed in the default model.
- xanthosine-5-phosphate [extracellular] -> xanthosine-5-phosphate [cytosol]. Transport of XMP, no gene assigned. Closed in the default model.
- xanthosine [extracellular] <-> xanthosine [cytosol]. Transport of Xanthosine, no gene assigned.
- 3-phospho-D-glycerate [extracellular] <-> 3-phospho-D-glycerate [cytosol]. Transport of 3-Phospho-D-Glycerate, no gene assigned.
- 3-phospho-D-glycerate [cytosol] <-> 3-phospho-D-glycerate [mitochondria]. MAR04367, no gene assigned. PMID 4358819.
- UDP-glucuronate [extracellular] <-> UDP-glucuronate [cytosol]. Transport of UDP-Glucuronate, no gene assigned.
- UDP-glucuronate [cytosol] + UDP-N-acetylglucosamine [cytosol] -> 2 H+ [cytosol] + hyaluronan biosynthesis, precursor 1 [extracellular] + 2 UDP [cytosol]. MAR07568 (EC 2.4.1.212), encoded by HAS3 or HAS1 or HAS2. Closed in the default model.
- hyaluronan biosynthesis, precursor 1 [extracellular] + UDP-glucuronate [cytosol] + UDP-N-acetylglucosamine [cytosol] -> 2 H+ [cytosol] + hyaluronate [extracellular] + 2 UDP [cytosol]. MAR07569 (EC 2.4.1.212), encoded by HAS3 or HAS1 or HAS2. Closed in the default model.
- hyaluronate [extracellular] -> hyaluronate [lysosome]. MAR07570, no gene assigned.
- UDP-glucuronate [cytosol] -> UDP-glucuronate [endoplasmic reticulum]. MAR04123, no gene assigned. PMID 16611737, 18307097. Closed in the default model.
- IMP [extracellular] <-> IMP [cytosol]. Transport of IMP, no gene assigned.
- sn-glycerol-3-phosphate [extracellular] <-> sn-glycerol-3-phosphate [cytosol]. Transport of Glycerophosphoric Acid, no gene assigned.
- Pi [mitochondria] + sn-glycerol-3-phosphate [cytosol] -> Pi [cytosol] + sn-glycerol-3-phosphate [mitochondria]. MAR06389, encoded by SLC37A1. PMID 12811562.
- sn-glycerol-3-phosphate [cytosol] -> sn-glycerol-3-phosphate [mitochondria]. MAR08891, no gene assigned. Closed in the default model.
- sn-glycerol-3-phosphate [cytosol] -> sn-glycerol-3-phosphate [peroxisome]. MAR05414, no gene assigned. PMID 17045662. Closed in the default model.
- Glycerol 2-Phosphate <-> sn-glycerol-3-phosphate in the cytosol. Formation of Glycerol-3-Phosphate (EC 3.1.1.4), no gene assigned. PMID 182119, 3829393.
- nicotinate ribonucleotide [extracellular] -> nicotinate ribonucleotide [cytosol]. Transport of Nicotinate D-Ribonucleotide, no gene assigned. Closed in the default model.
- nicotinate ribonucleotide [cytosol] <-> nicotinate ribonucleotide [nucleus]. MAR04275, no gene assigned.
- orotidine-5-phosphate [extracellular] -> orotidine-5-phosphate [cytosol]. Transport of Orotidylic Acid, no gene assigned. Closed in the default model.
- ATP [cytosol] + H2O [cytosol] + heme [cytosol] -> ADP [cytosol] + H+ [cytosol] + heme [extracellular] + Pi [cytosol]. Heme Transport by ABCg2, encoded by ABCG2.
- argininosuccinate [cytosol] -> argininosuccinate [extracellular]. Transport of L-Arginosuccinic Acid, no gene assigned.
- azelaic acid [cytosol] <-> azelaic acid [extracellular]. Transport of Azelaic Acid (C08261, Azelate), Extracellular, no gene assigned.
- 3-Methyl-Thio-Propionate [cytosol] -> 3-Methyl-Thio-Propionate [extracellular]. Secretion of 3-Methyl-Thio-Propionate (EC 3.1.1.3), no gene assigned. PMID 3899101, 3085650, 1770796, 3689352. Closed in the default model.
- H+ [cytosol] + Phenyllactate [cytosol] -> H+ [extracellular] + Phenyllactate [extracellular]. Transport of Phenyl Lactate (EC 3.1.1.4), no gene assigned. Closed in the default model.
- 21-hydroxypregnenolone [cytosol] + ATP [cytosol] + H2O [cytosol] -> ADP [cytosol] + H+ [cytosol] + Pi [cytosol] + 21-hydroxypregnenolone [extracellular]. Transport of 21-Hydroxypregnenolone, Active Transport (EC 3.1.1.4), no gene assigned. Closed in the default model.
- 21-hydroxypregnenolone [cytosol] -> 21-hydroxypregnenolone [extracellular]. Transport of 21-Hydroxypregnenolone, Diffusion (EC 3.1.1.4), no gene assigned. Closed in the default model.
- 4-hydroxyphenyllactate [cytosol] + H+ [cytosol] <-> H+ [extracellular] + 4-hydroxyphenyllactate [extracellular]. Transport of 3- (4-Hydroxyphenyl)Lactate (EC 3.1.1.4), no gene assigned.
- 3-(3-Hydroxy-Phenyl)Propionate Hydroxy Derivative Glucuronide [cytosol] <-> 3-(3-Hydroxy-Phenyl)Propionate Hydroxy Derivative Glucuronide [extracellular]. Transport of 3- (3-Hydroxy-Phenyl)Propionate Hydroxy Derivative Glucuronide into Urine (EC 3.1.1.4), no gene assigned. PMID 11375750.
- hydracrylate [cytosol] <-> hydracrylate [extracellular]. Transpot of 3-Hydroxypropionate (EC 3.1.1.4), no gene assigned.
- 3-methoxytyramine [cytosol] <-> 3-methoxytyramine [extracellular]. Transport of 3-Methoxytyramine, Diffusion (EC 3.1.1.4), no gene assigned.
- 3-ureidoisobutyrate [cytosol] -> 3-ureidoisobutyrate [extracellular]. Transport of 3-Ureidoisobutyrate, Diffusion (EC 3.1.1.4), no gene assigned. Closed in the default model.
- 4-acetamidobutanoate [extracellular] <-> 4-acetamidobutanoate [cytosol]. Diffusion of 4-Acetamidobutanoate (EC 3.1.1.4), no gene assigned.
- gamma-butyrobetaine [cytosol] + Na+ [cytosol] -> Na+ [extracellular] + gamma-butyrobetaine [extracellular]. Transport of 4- (Trimethylammonio)Butanoate, Sodium Symport (EC 3.1.1.4), no gene assigned. Closed in the default model.
- gamma-butyrobetaine [cytosol] + H+ [cytosol] <-> H+ [extracellular] + gamma-butyrobetaine [extracellular]. Transport of 4- (Trimethylammonio)Butanoate, Proton Symport (EC 3.1.1.4), no gene assigned.
- 5,6-Dihydrouracil [cytosol] + Na+ [cytosol] <-> Na+ [extracellular] + 5,6-Dihydrouracil [extracellular]. Transport of 5, 6-Dihydrouracil, Sodium Symport (EC 3.1.1.4), no gene assigned.
- 5,6-Dihydrouracil [cytosol] -> 5,6-Dihydrouracil [extracellular]. Transport of 5, 6-Dihydrouracil, Diffusion (EC 3.1.1.4), no gene assigned. Closed in the default model.
- 5(S)-HPETE [cytosol] + ATP [cytosol] + H2O [cytosol] -> ADP [cytosol] + H+ [cytosol] + Pi [cytosol] + 5(S)-HPETE [extracellular]. Transport of 5(S)-HPETE, Active Transport (EC 3.1.1.4), no gene assigned. PMID 9831619, 5555776, 23104810. Closed in the default model.
- 5(S)-HPETE [cytosol] -> 5(S)-HPETE [extracellular]. Transport of 5(S)-HPETE, Diffusion (EC 3.1.1.4), no gene assigned. Closed in the default model.
- D-Arabitol [extracellular] <-> D-Arabitol [cytosol]. D-Arabitol Transport via Diffusion (EC 3.1.1.4), no gene assigned.
- H+ [extracellular] + D-Arabitol [extracellular] -> H+ [cytosol] + D-Arabitol [cytosol]. D-Arabitol Transport in via Proton Symporter (EC 3.1.1.4), no gene assigned. Closed in the default model.
- N-acetyl-L-glutamate [cytosol] <-> N-acetyl-L-glutamate [extracellular]. Transport of N-Acetyl-L-Glutamate, Diffusion (EC 3.1.1.4), no gene assigned.
- Acetyl-Glycine [mitochondria] <-> Acetyl-Glycine [cytosol]. Intra-Cellular Transport of Acetyl-Glycine (EC 3.1.1.4), no gene assigned. PMID 24816252.
- Acetyl-Glycine [cytosol] <-> Acetyl-Glycine [extracellular]. Extracellular Transport of Acetyl-Glycine (EC 3.1.1.4), no gene assigned. PMID 24816252.
- Acetyl-L-Lysine [mitochondria] -> Acetyl-L-Lysine [cytosol]. Intracellular Transport of Acetyl-Lysine (EC 3.1.1.4), no gene assigned. Closed in the default model.
- Acetyl-L-Lysine [cytosol] -> Acetyl-L-Lysine [extracellular]. Transport of Acetyl-Lysine, Extracellular (EC 3.1.1.4), no gene assigned. Closed in the default model.
- N-acetylornithine [cytosol] <-> N-acetylornithine [extracellular]. Diffusion of N(2)-Acetyl-L-Ornithine (EC 3.1.1.4), no gene assigned.
- Acetyl-Threonine [mitochondria] -> Acetyl-Threonine [cytosol]. Intra-Cellular Transport of Acetyl-Threonine (EC 3.1.1.4), no gene assigned. PMID 24816252. Closed in the default model.
- Acetyl-Threonine [cytosol] -> Acetyl-Threonine [extracellular]. Extracellular Transport of Acetyl-Threonine (EC 3.1.1.4), no gene assigned. PMID 24816252. Closed in the default model.
- Adipic Acid [cytosol] <-> Adipic Acid [extracellular]. Transport of Adipic Acid, Diffusion (EC 3.1.1.4), no gene assigned. PMID 20086080, 16829065, 19801636, 10446294.
- 2-Hydroxyadipic Acid [cytosol] -> 2-Hydroxyadipic Acid [extracellular]. Secretion of 2-Hydroxyadipic Acid (EC 3.1.1.4), no gene assigned. Closed in the default model.
- allantoin [cytosol] <-> allantoin [extracellular]. Transport of Allantoin (EC 3.1.1.4), no gene assigned.
- SAM [cytosol] -> SAM [extracellular]. Transport of S-Adenosyl-L-Methionine, Paracellular Transport (EC 3.1.1.4), no gene assigned. PMID 15901349. Closed in the default model.
- 19-Hydroxyandrost-4-Ene-3,17-Dione [cytosol] -> 19-Hydroxyandrost-4-Ene-3,17-Dione [extracellular]. Secretion of 19-Hydroxyandrost-4-Ene-3, 17-Dione (EC 3.1.2.2), no gene assigned. Closed in the default model.
- biliverdin [cytosol] + Na+ [cytosol] <-> Na+ [extracellular] + biliverdin [extracellular]. Transport of Biliverdin (EC 3.1.2.2), no gene assigned.
- (S)-2-aminobutanoate [cytosol] <-> (S)-2-aminobutanoate [extracellular]. (S)-2-Aminobutanoate (EC 3.1.2.2), no gene assigned.
- Na+ [cytosol] + N-acetylmethionine [cytosol] -> Na+ [extracellular] + N-acetylmethionine [extracellular]. Transport of N-Acetylmethionine, Extracellular (EC 3.1.4.2), encoded by SLC13A3. PMID 15337171, 21554324. Closed in the default model.
- N-acetylmethionine [cytosol] <-> N-acetylmethionine [mitochondria]. Transport of N-Acetylmethionine, Intracellular (EC 3.5.1.17), no gene assigned. PMID 15337171, 21554324.
- lithocholate [endoplasmic reticulum] -> lithocholate [cytosol]. Transport of Lithocholate, Intracellular, no gene assigned. Closed in the default model.
- lithocholate [peroxisome] -> lithocholate [cytosol]. Transport of Lithocholate, Intracellular, no gene assigned. Closed in the default model.
- 3alpha,12alpha-dihydroxy-5beta-cholanate [cytosol] + ATP [cytosol] + H2O [cytosol] -> ADP [cytosol] + H+ [cytosol] + Pi [cytosol] + 3alpha,12alpha-dihydroxy-5beta-cholanate [extracellular]. Transport of Deoxycholate, encoded by ABCB11 or ABCC3 or ABCC11. Closed in the default model.
- 13(S)-HPODE [cytosol] + ATP [cytosol] + H2O [cytosol] -> ADP [cytosol] + H+ [cytosol] + Pi [cytosol] + 13(S)-HPODE [extracellular]. Transport of 13(S)-HPODE, Active, no gene assigned. PMID 9831619, 5555776, 23104810. Closed in the default model.
- 13(S)-HPODE [cytosol] <-> 13(S)-HPODE [extracellular]. Transport of 13(S)-HPODE, Diffusion, no gene assigned.
- 5(S)-HETE [cytosol] + ATP [cytosol] + H2O [cytosol] -> ADP [cytosol] + H+ [cytosol] + Pi [cytosol] + 5(S)-HETE [extracellular]. Transport of 5(S)-HETE, Active Transport, no gene assigned. PMID 9831619, 5555776, 23104810. Closed in the default model.
- 5(S)-HETE [cytosol] <-> 5(S)-HETE [extracellular]. Transport of 5(S)-HETE, Diffusion, no gene assigned.
- ATP [cytosol] + H2O [cytosol] + taurodeoxycholate [cytosol] -> ADP [cytosol] + H+ [cytosol] + Pi [cytosol] + taurodeoxycholate [extracellular]. Transport of Taurodeoxycholate, encoded by ABCB11 or ABCC3 or ABCC11. Closed in the default model.
- prostaglandin A2 [mitochondria] -> prostaglandin A2 [cytosol]. Transport of Prostaglandin A2, Intracellular, no gene assigned. Closed in the default model.
- H+ [cytosol] + lipoxin A4 [cytosol] <-> H+ [extracellular] + lipoxin A4 [extracellular]. Transport of Lipoxin A4, Proton Symport, no gene assigned. PMID 7810593.
- H+ [cytosol] + lipoxin B4 [cytosol] -> H+ [extracellular] + lipoxin B4 [extracellular]. Transport of Lipoxin B4, Proton Symport, no gene assigned. PMID 7810593. Closed in the default model.
- anandamide [cytosol] <-> anandamide [extracellular]. Transport of Anandamide, Diffusion, no gene assigned. PMID 15979096, 15930521.
- 5,6-EET [cytosol] + ATP [cytosol] + H2O [cytosol] -> ADP [cytosol] + H+ [cytosol] + Pi [cytosol] + 5,6-EET [extracellular]. Transport of 5, 6-EET, Active Transport, no gene assigned. PMID 9831619, 5555776, 23104810. Closed in the default model.
- 5,6-EET [cytosol] <-> 5,6-EET [extracellular]. Transport of 5, 6-EET, Diffusion, no gene assigned.
- 8,9-EET [cytosol] <-> 8,9-EET [extracellular]. Transport of 8, 9-EET, Diffusion, no gene assigned.
- 8,9-EET [cytosol] + ATP [cytosol] + H2O [cytosol] -> ADP [cytosol] + H+ [cytosol] + Pi [cytosol] + 8,9-EET [extracellular]. Transport of 8, 9-EET, Active Transport, no gene assigned. PMID 9831619, 5555776, 23104810. Closed in the default model.
- 9(10)-EpOME [cytosol] + ATP [cytosol] + H2O [cytosol] -> ADP [cytosol] + H+ [cytosol] + Pi [cytosol] + 9(10)-EpOME [extracellular]. Transport of 9 (10)-Epome, Active Transport, no gene assigned. PMID 9831619, 5555776, 23104810. Closed in the default model.
- 9(10)-EpOME [cytosol] <-> 9(10)-EpOME [extracellular]. Transport of 9 (10)-Epome, Diffusion, no gene assigned.
- 12(13)-EpOME [cytosol] + ATP [cytosol] + H2O [cytosol] -> ADP [cytosol] + H+ [cytosol] + Pi [cytosol] + 12(13)-EpOME [extracellular]. Transport of 12 (13)-Epome, FATP, no gene assigned. PMID 9831619, 5555776, 23104810. Closed in the default model.
- 12(13)-EpOME [cytosol] <-> 12(13)-EpOME [extracellular]. Transport of 12 (13)-Epome, Diffusion, no gene assigned.
- 6-oxo-prostaglandin F1alpha [endoplasmic reticulum] <-> 6-oxo-prostaglandin F1alpha [cytosol]. Transport of 6-Oxo-Prostaglandin F1Alpha, Intracellular, no gene assigned.
- ATP [cytosol] + H2O [cytosol] + 5beta-cholestane-3alpha,7alpha,12alpha,24s,25-pentol [cytosol] -> ADP [cytosol] + H+ [cytosol] + Pi [cytosol] + 5beta-cholestane-3alpha,7alpha,12alpha,24s,25-pentol [extracellular]. Transport of 5Beta-Cholestane-3Alpha, 7Alpha, 12Alpha, 24S, 25-Pentol, Active Transport, encoded by ABCB11 or ABCC3 or ABCC11. Closed in the default model.
- ATP [cytosol] + H2O [cytosol] + 8-Dehydrocholesterol [cytosol] -> ADP [cytosol] + H+ [cytosol] + Pi [cytosol] + 8-Dehydrocholesterol [extracellular]. Active Transport of 8-Dehydrocholesterol, no gene assigned. Closed in the default model.
- 8-Dehydrocholesterol [cytosol] -> 8-Dehydrocholesterol [extracellular]. Transport of 8-Dehydrocholesterol, Diffusion, no gene assigned. Closed in the default model.
- N-acetyl-L-alanine [cytosol] -> N-acetyl-L-alanine [extracellular]. Transport of Acetyl-Alanine, no gene assigned. Closed in the default model.
- N-acetyl-L-asparagine [cytosol] -> N-acetyl-L-asparagine [extracellular]. Transport of N-Acetyl-L-Asparagine, no gene assigned. Closed in the default model.
- beta-hydroxy-beta-methylbutyrate [cytosol] <-> beta-hydroxy-beta-methylbutyrate [extracellular]. Transport for Beta-Hydroxy-Beta-Methylbutyrate, no gene assigned.
- 6-trans-LTB4 [cytosol] + ATP [cytosol] + H2O [cytosol] -> ADP [cytosol] + H+ [cytosol] + Pi [cytosol] + 6-trans-LTB4 [extracellular]. Transport of 6-Trans-Leukotriene B4, Active Transport, no gene assigned. PMID 7966417.
- ATP [cytosol] + H2O [cytosol] + Cis,Cis-11,14-Eicosadienoic Acid [cytosol] -> ADP [cytosol] + H+ [cytosol] + Pi [cytosol] + Cis,Cis-11,14-Eicosadienoic Acid [extracellular]. Transport of Cis, Cis-11, 14-Eicosadienoyl Coenzyme A, Active Transport, no gene assigned. PMID 24653705, 9831619, 5555776, 23104810. Closed in the default model.
- Cis,Cis-11,14-Eicosadienoic Acid [cytosol] <-> Cis,Cis-11,14-Eicosadienoic Acid [extracellular]. Transport of Cis, Cis-11, 14-Eicosadienoyl Coenzyme A, Diffusion, no gene assigned.
- androsterone sulfate [cytosol] <-> androsterone sulfate [extracellular]. Transport of Androsterone Sulfate, no gene assigned. PMID 20649839, 16317684.
- 5,12,20-TriHETE [cytosol] + ATP [cytosol] + H2O [cytosol] -> ADP [cytosol] + H+ [cytosol] + Pi [cytosol] + 5,12,20-TriHETE [extracellular]. Transport of 5, 12, 20-Trihete, Active Transport, no gene assigned. PMID 7966417. Closed in the default model.
- ATP [cytosol] + H2O [cytosol] + leukotriene B5 [cytosol] -> ADP [cytosol] + H+ [cytosol] + Pi [cytosol] + leukotriene B5 [extracellular]. Transport of Leukotriene B5, Active Transport, no gene assigned. PMID 7966417.
- cortisone [endoplasmic reticulum] <-> cortisone [cytosol]. Intracellular Transport of Cortisone, no gene assigned. PMID 20649839, 16317684.
- cortisone [cytosol] <-> cortisone [extracellular]. Extracellular Transport of Cortisone, no gene assigned. PMID 20649839, 16317684.
- ATP [cytosol] + H2O [cytosol] + Dodecanedioic Acid [cytosol] -> ADP [cytosol] + H+ [cytosol] + Pi [cytosol] + Dodecanedioic Acid [extracellular]. Transport of Dodecanedioic Acid by FATP, no gene assigned. PMID 24653705, 9831619, 5555776, 23104810. Closed in the default model.
- Dodecanedioic Acid [cytosol] <-> Dodecanedioic Acid [extracellular]. Transport of Dodecanedioic Acid by Diffusion, no gene assigned.
- N-formimino-L-glutamate [cytosol] -> N-formimino-L-glutamate [extracellular]. Transport of N-Formimidoyl-L-Glutamate, no gene assigned. Closed in the default model.
- galactitol [cytosol] <-> galactitol [extracellular]. Transport of Galactitol, no gene assigned.
- 2 H+ [cytosol] + Glycerol 2-Phosphate [cytosol] -> 2 H+ [extracellular] + Glycerol 2-Phosphate [extracellular]. Transport of Glycerol-2-Phosphate, no gene assigned. Closed in the default model.
- methylmalonate [cytosol] + Pi [extracellular] -> Pi [cytosol] + methylmalonate [extracellular]. Transport of Methylmalonate, Antiport with Phsophate, no gene assigned. PMID 18213522. Closed in the default model.
- ATP [cytosol] + H2O [cytosol] + Hexadecanediocacid [cytosol] -> ADP [cytosol] + H+ [cytosol] + Pi [cytosol] + Hexadecanediocacid [extracellular]. Transport of Hexadecanediocacid by FATP, no gene assigned. PMID 24653705, 9831619, 5555776, 23104810. Closed in the default model.
- Hexadecanediocacid [cytosol] <-> Hexadecanediocacid [extracellular]. Transport of Hexadecanediocacid by Diffusion, no gene assigned. PMID 10331655, 11478366.
- homogentisate [cytosol] <-> homogentisate [extracellular]. Transport of Homogentisate, no gene assigned.
- Homocitrulline [cytosol] <-> Homocitrulline [extracellular]. Transport of Homocitrulline, no gene assigned.
- H+ [extracellular] + 3-(3-Hydroxy-Phenyl)Propionate [extracellular] <-> H+ [cytosol] + 3-(3-Hydroxy-Phenyl)Propionate [cytosol]. 3- (3-Hydroxyphenyl)Propionate Transport via Proton Symport, Reversible into Caco 2 Cells, no gene assigned. PMID 15479001, 12663291, 12739169.
- hexanoyl-CoA [peroxisome] -> hexanoyl-CoA [cytosol]. Transport of Hexanoate, Peroxisome, no gene assigned. Closed in the default model.
- hexanoyl-CoA [cytosol] <-> hexanoyl-CoA [mitochondria]. MAR00169, encoded by DBI.
- hexanoyl-CoA [cytosol] <-> hexanoyl-CoA [extracellular]. Transport of Hexanoate, Cytosol, no gene assigned.
- 20-COOH-LTB4 [cytosol] + ATP [cytosol] + H2O [cytosol] -> ADP [cytosol] + H+ [cytosol] + Pi [cytosol] + 20-COOH-LTB4 [extracellular]. Transport of W-Carboxy Leukotriene B4, Active Transport, no gene assigned. PMID 7966417. Closed in the default model.
- 20-OH-LTB4 [endoplasmic reticulum] + ATP [endoplasmic reticulum] + H2O [endoplasmic reticulum] -> 20-OH-LTB4 [cytosol] + ADP [endoplasmic reticulum] + H+ [endoplasmic reticulum] + Pi [endoplasmic reticulum]. Transport of W-Hydroxyl Leukotriene B4, Intracellular Transport, no gene assigned. PMID 7966417. Closed in the default model.
- 20-OH-LTB4 [cytosol] + ATP [cytosol] + H2O [cytosol] -> ADP [cytosol] + H+ [cytosol] + Pi [cytosol] + 20-OH-LTB4 [extracellular]. Transport of W-Hydroxyl Leukotriene B4, Active Transport, no gene assigned. PMID 7966417. Closed in the default model.
- Na+ [cytosol] + L-pipecolate [cytosol] <-> Na+ [extracellular] + L-pipecolate [extracellular]. Transport of L-Pipecolic Acid by Sodium Symport, Extracellular, no gene assigned. PMID 7464982.
- Na+ [cytosol] + L-pipecolate [cytosol] <-> L-pipecolate [peroxisome] + Na+ [peroxisome]. Transport of L-Pipecolic Acid by Sodium Symport, Intracellular, no gene assigned. PMID 7464982.
- ATP [cytosol] + H2O [cytosol] + lathosterol [cytosol] -> ADP [cytosol] + H+ [cytosol] + Pi [cytosol] + lathosterol [extracellular]. Transport of Lathosterol, Energy Dependant, no gene assigned. Closed in the default model.
- lathosterol [cytosol] <-> lathosterol [extracellular]. Transport of Lathosterol, Diffusion, no gene assigned.
- (R)-mevalonate [cytosol] <-> (R)-mevalonate [extracellular]. Transport of (R)-Mevalonate, no gene assigned. PMID 3643925.
- N-(omega)-hydroxyarginine [cytosol] -> N-(omega)-hydroxyarginine [extracellular]. Transport of N- (Omega)-Hydroxyarginine, Diffusion, no gene assigned. Closed in the default model.
- phenylacetate [cytosol] <-> phenylacetate [extracellular]. Transport of Phenylacetate by Diffusion, no gene assigned.
- L-hydroxylysine [cytosol] <-> L-hydroxylysine [extracellular]. Transport of Erythro-5-Hydroxy-L-Lysinium, Diffusion, no gene assigned.
- 3-phosphoserine [cytosol] <-> 3-phosphoserine [extracellular]. Transport of O-Phospho-L-Serine, Diffusion, no gene assigned.
- saccharopine [cytosol] -> saccharopine [mitochondria]. Transport of L-Saccharopinate, Intracellular, no gene assigned. Closed in the default model.
- saccharopine [cytosol] -> saccharopine [extracellular]. Transport of L-Saccharopinate, Extracellular, no gene assigned. Closed in the default model.
- Sebacicacid [cytosol] <-> Sebacicacid [extracellular]. Transport of Sebacic Acid by Diffusion, no gene assigned. PMID 20086080, 16829065, 19801636, 10446294.
- Suberic Acid [cytosol] <-> Suberic Acid [extracellular]. Transport of Suberic Acid by Diffusion, no gene assigned. PMID 20086080, 16829065, 19801636, 10446294.
- ATP [cytosol] + H2O [cytosol] + Cia-5,8, Tetradecadienoic Acid [cytosol] -> ADP [cytosol] + H+ [cytosol] + Pi [cytosol] + Cia-5,8, Tetradecadienoic Acid [extracellular]. Transport of Cis-5, 8-Tetradecadienoic Acid, Active Transport, no gene assigned. PMID 24653705, 9831619, 5555776, 23104810. Closed in the default model.
- Cia-5,8, Tetradecadienoic Acid [cytosol] -> Cia-5,8, Tetradecadienoic Acid [extracellular]. Transport of Cis-5, 8-Tetradecadienoic Acid, Diffusion, no gene assigned. Closed in the default model.
- ATP [cytosol] + H2O [cytosol] + threonate [cytosol] -> ADP [cytosol] + H+ [cytosol] + Pi [cytosol] + threonate [extracellular]. Transport of L-Threonate by Active Transport, no gene assigned. PMID 10420182. Closed in the default model.
- urocanate [cytosol] <-> urocanate [extracellular]. Transport of Urocanate, no gene assigned.
- 10-HETE [endoplasmic reticulum] + ATP [endoplasmic reticulum] + H2O [endoplasmic reticulum] -> 10-HETE [cytosol] + ADP [endoplasmic reticulum] + H+ [endoplasmic reticulum] + Pi [endoplasmic reticulum]. Transport of W-Hydroxyl Arachidonic Acid, Intracellular, no gene assigned. PMID 24653705, 9831619, 5555776, 23104810. Closed in the default model.
- Acetyl Isoleucine (Chemspider Id: 9964364) [mitochondria] -> Acetyl Isoleucine (Chemspider Id: 9964364) [cytosol]. Transport of Acetyl Isoleucine, Intracellular, no gene assigned. Closed in the default model.
- Acetyl Isoleucine (Chemspider Id: 9964364) [cytosol] -> Acetyl Isoleucine (Chemspider Id: 9964364) [extracellular]. Transport of Acetyl Isoleucine, Extracellular, no gene assigned. Closed in the default model.
- N-Acetylleucine [mitochondria] -> N-Acetylleucine [cytosol]. Transport of Acetyl Leucine, Intracellular, no gene assigned. Closed in the default model.
- N-Acetylleucine [cytosol] -> N-Acetylleucine [extracellular]. Transport of Acetyl Leucine, Extracellular, no gene assigned. Closed in the default model.
- Acetylhomoserine [mitochondria] -> Acetylhomoserine [cytosol]. Transport of Acetyl Homoserine, Intracellular, no gene assigned. Closed in the default model.
- Acetylhomoserine [cytosol] -> Acetylhomoserine [extracellular]. Transport of Acetyl Homoserine, Extracellular, no gene assigned. Closed in the default model.
- Phenylacetylglycine_phacgly [cytosol] -> Phenylacetylglycine_phacgly [extracellular]. Transport of Phenylacetylglycine, Extracellular, no gene assigned. Closed in the default model.
- ATP [cytosol] + estriol [cytosol] + H2O [cytosol] -> ADP [cytosol] + estriol [extracellular] + H+ [cytosol] + Pi [cytosol]. Transport of Estriol, no gene assigned. PMID 19489700. Closed in the default model.
- P-Cresol [extracellular] -> P-Cresol [cytosol]. P-Cresol Uptake into the Liver, no gene assigned. PMID 21343587.
- trehalose [extracellular] -> trehalose [cytosol]. Transport of Trehalose, Reversible, no gene assigned. PMID 12065209. Closed in the default model.
- 16alpha-hydroxyestrone [cytosol] <-> 16alpha-hydroxyestrone [extracellular]. Transport of 16Alpha-Hydroxyestrone, no gene assigned. PMID 24870542.
- maltotetraose [extracellular] <-> maltotetraose [cytosol]. Transport of Maltotetraose, Reversible, no gene assigned. PMID 24870542.
- dihydrobiopterin [cytosol] <-> dihydrobiopterin [extracellular]. Transport of 6,7-Dihydrobiopterin, no gene assigned. PMID 24870542.